One subsystem of Pseudomonas_aeruginosa_W16407_SEED_model (liaochen1988/Source_code_for_Pseudomonas_Metabolomics_Paper), a genome-scale metabolic model of Pseudomonas aeruginosa: 55 reactions and 56 genes.
The model file names no subsystems; reactions are grouped by the subsystem or pathway that their identifiers have in BiGG, VMH, KEGG or MetaCyc, so a group may be only a fragment of its pathway.

1. guanosine 3 5 bisdiphosphate 3 diphosphohydrolase, EC 3.1.7.2
   H2O + Guanosine 3',5'-bis(diphosphate) => PPi + GDP  (cytosol_0)
   Genes: fig|287.6633.peg.6217

2. ATP:AMP phosphotransferase, EC 2.7.4.3
   ATP + AMP + H+ <=> 2 ADP  (cytosol_0)
   Genes: fig|287.6633.peg.1400

3. AMP phosphoribohydrolase, EC 3.2.2.4
   H2O + AMP <=> ribose-5-phosphate + Adenine  (cytosol_0)
   Genes: fig|287.6633.peg.1094

4. Adenosine ribohydrolase, EC 3.2.2.1, 3.2.2.7, 3.2.2.8
   H2O + Adenosine <=> D-Ribose + Adenine  (cytosol_0)
   Genes: fig|287.6633.peg.155 or fig|287.6633.peg.457

5. Xanthosine ribohydrolase, EC 3.2.2.1, 3.2.2.8
   H2O + Xanthosine <=> D-Ribose + XAN  (cytosol_0)
   Genes: fig|287.6633.peg.155

6. Inosine ribohydrolase, EC 3.2.2.1, 3.2.2.2, 3.2.2.8
   H2O + Inosine <=> D-Ribose + HYXN  (cytosol_0)
   Genes: fig|287.6633.peg.155

7. Guanosine ribohydrolase, EC 3.2.2.1, 3.2.2.8
   H2O + Guanosine <=> D-Ribose + Guanine  (cytosol_0)
   Genes: fig|287.6633.peg.155

8. GMP diphosphate 5 phospho alpha D ribosyltransferase, EC 2.4.2.22, 2.4.2.7, 2.4.2.8
   PRPP + Guanine => PPi + H+ + GMP  (cytosol_0)
   Genes: fig|287.6633.peg.5440

9. Guanosine 3',5'-cyclic phosphate 5'-nucleotidohydrolase, EC 3.1.4.17, 3.1.4.35
   H2O + cGMP <=> H+ + GMP  (cytosol_0)
   Genes: fig|287.6633.peg.5793

10. ATP GMP phosphotransferase, EC 2.7.4.8
   ATP + H+ + GMP <=> ADP + GDP  (cytosol_0)
   Genes: fig|287.6633.peg.6215 or fig|287.6633.peg.6215

11. Guanine aminohydrolase, EC 3.5.4.3
   H2O + H+ + Guanine => NH3 + XAN  (cytosol_0)
   Genes: (fig|287.6633.peg.145 or fig|287.6633.peg.2899 or fig|287.6633.peg.4075 or fig|287.6633.peg.154) or fig|287.6633.peg.160

12. hypoxanthine NAD oxidoreductase, EC 1.17.1.4
   H2O + NAD + HYXN <=> NADH + H+ + XAN  (cytosol_0)
   Genes: fig|287.6633.peg.3629 or fig|287.6633.peg.4073 or fig|287.6633.peg.4072 or fig|287.6633.peg.4072

13. xanthine:NAD+ oxidoreductase, EC 1.1.1.204, 1.17.1.4
   H2O + NAD + XAN => NADH + H+ + Urate  (cytosol_0)
   Genes: fig|287.6633.peg.3629 or (fig|287.6633.peg.4072 and fig|287.6633.peg.4072 and fig|287.6633.peg.4073)

14. XMP:pyrophosphate phosphoribosyltransferase, EC 2.4.2.22, 2.4.2.8
   PRPP + XAN => PPi + H+ + XMP  (cytosol_0)
   Genes: fig|287.6633.peg.5440 or fig|287.6633.peg.6175

15. IMP:NAD+ oxidoreductase, EC 1.1.1.205
   H2O + NAD + IMP <=> NADH + H+ + XMP  (cytosol_0)
   Genes: fig|287.6633.peg.1312

16. IMP diphosphate phospho D ribosyltransferase, EC 2.4.2.8
   PRPP + HYXN => PPi + H+ + IMP  (cytosol_0)
   Genes: fig|287.6633.peg.5440

17. IMP:L-aspartate ligase (GDP-forming), EC 6.3.4.4
   GTP + L-Aspartate + IMP => Phosphate + GDP + 2 H+ + Adenylosuccinate  (cytosol_0)
   Genes: fig|287.6633.peg.5760

18. N6 1 2 dicarboxyethylAMP AMP lyase fumarate forming, EC 4.3.2.2
   Adenylosuccinate <=> AMP + Fumarate  (cytosol_0)
   Genes: fig|287.6633.peg.2760 or fig|287.6633.peg.2760

19. 1 5 Phosphoribosyl 5 amino 4 N succinocarboxamide imidazole AMP lyase, EC 4.3.2.2
   SAICAR <=> H+ + Fumarate + AICAR  (cytosol_0)
   Genes: fig|287.6633.peg.2760 or fig|287.6633.peg.2760

20. 10 Formyltetrahydrofolate 5 phosphoribosyl 5 amino 4 imidazolecarboxamide formyltransferase, EC 2.1.2.3
   10-Formyltetrahydrofolate + AICAR <=> Tetrahydrofolate + FAICAR  (cytosol_0)
   Genes: fig|287.6633.peg.5673 and fig|287.6633.peg.5673

21. 10 Formyltetrahydrofolate 5 phosphoribosylglycinamide formyltransferase, EC 2.1.2.2
   10-Formyltetrahydrofolate + GAR <=> H+ + Tetrahydrofolate + N-Formyl-GAR  (cytosol_0)
   Genes: fig|287.6633.peg.4680 or fig|287.6633.peg.4680

22. 5 Phosphoribosylformylglycinamide L glutamine amido ligase ADP forming, EC 6.3.5.3
   H2O + ATP + L-Glutamine + N-Formyl-GAR => ADP + Phosphate + L-Glutamate + H+ + 5'-Phosphoribosylformylglycinamidine  (cytosol_0)
   Genes: unknown gene and fig|287.6633.peg.1320 and fig|287.6633.peg.1320

23. 2 Formamido N1 5 phosphoribosylacetamidine cyclo ligase ADP forming, EC 6.3.3.1
   ATP + 5'-Phosphoribosylformylglycinamidine <=> ADP + Phosphate + H+ + AIR  (cytosol_0)
   Genes: fig|287.6633.peg.4679 or fig|287.6633.peg.4679

24. IMP 1,2-hydrolase (decyclizing), EC 2.1.2.3, 3.5.4.10
   H2O + IMP <=> FAICAR  (cytosol_0)
   Genes: fig|287.6633.peg.5673 and fig|287.6633.peg.5673

25. AMP diphosphate phospho D ribosyltransferase, EC 2.4.2.7, 2.4.2.8
   PRPP + Adenine => PPi + AMP + H+  (cytosol_0)
   Genes: fig|287.6633.peg.4053

26. 2 Deoxyguanosine 5 triphosphate oxydized thioredoxin 2 oxidoreductase, EC 1.17.4.2
   GTP + trdrd => H2O + dGTP + trdox  (cytosol_0)
   Genes: fig|287.6633.peg.3641

27. ATP dGDP phosphotransferase, EC 2.7.4.6
   ATP + dGDP <=> ADP + dGTP  (cytosol_0)
   Genes: fig|287.6633.peg.1273

28. Allantoate amidinohydrolase, EC 3.5.3.4
   H2O + Allantoate <=> Urea + Ureidoglycolate  (cytosol_0)
   Genes: fig|287.6633.peg.4081

29. Urea amidohydrolase, EC 3.5.1.5
   H2O + 2 H+ + Urea => CO2 + 2 NH3  (cytosol_0)
   Genes: (fig|287.6633.peg.5685 and fig|287.6633.peg.5687 and fig|287.6633.peg.5688) or (fig|287.6633.peg.5713 and fig|287.6633.peg.5684 and fig|287.6633.peg.5711 and fig|287.6633.peg.5712) or fig|287.6633.peg.312

30. Ureidoglycine aminohydrolase, EC 3.5.3.-, 3.5.3.26
   H2O + Ureidoglycine <=> NH3 + Ureidoglycolate  (cytosol_0)
   Genes: fig|287.6633.peg.311

31. 5 phosphoribosylamine diphosphate phospho alpha D ribosyltransferase glutamate amidating, EC 2.4.2.14
   H2O + L-Glutamine + PRPP => PPi + L-Glutamate + H+ + 5-Phosphoribosylamine  (cytosol_0)
   Genes: fig|287.6633.peg.2082 or fig|287.6633.peg.691

32. 5-Phospho-D-ribosylamine:glycine ligase (ADP-forming), EC 6.3.4.13
   ATP + Glycine + 5-Phosphoribosylamine => ADP + Phosphate + H+ + GAR  (cytosol_0)
   Genes: fig|287.6633.peg.5674

33. ATP GDP phosphotransferase, EC 2.7.4.6
   ATP + GDP <=> ADP + GTP  (cytosol_0)
   Genes: fig|287.6633.peg.1273

34. P1 P4 bis5 adenosyl tetraphosphate nucleotidebisphosphohydrolase, EC 3.6.1.41
   H2O + AppppA => 2 ADP  (cytosol_0)
   Genes: fig|287.6633.peg.631

35. ATP:(d)GMP phosphotransferase, EC 2.7.4.12, 2.7.4.8
   ATP + H+ + dGMP <=> ADP + dGDP  (cytosol_0)
   Genes: fig|287.6633.peg.6215 or fig|287.6633.peg.6215

36. 1 5 Phosphoribosyl 5 amino 4 carboxyimidazole L aspartate ligase ADP forming, EC 6.3.2.6
   ATP + L-Aspartate + 5'-Phosphoribosyl-4-carboxy-5-aminoimidazole => ADP + Phosphate + H+ + SAICAR  (cytosol_0)
   Genes: fig|287.6633.peg.4609 or fig|287.6633.peg.4679

37. ATP IDP phosphotransferase, EC 2.7.4.6
   ATP + IDP <=> ADP + ITP  (cytosol_0)
   Genes: fig|287.6633.peg.1273

38. ADPribose ribophosphohydrolase, EC 3.6.1.-, 3.6.1.13, 3.6.1.21
   H2O + ADPribose => AMP + 2 H+ + ribose-5-phosphate  (cytosol_0)
   Genes: fig|287.6633.peg.5795 or fig|287.6633.peg.2516

39. 2 Deoxyadenosine 5 diphosphate oxidized thioredoxin 2 oxidoreductase, EC 1.17.4.1
   ADP + trdrd => H2O + dADP + trdox  (cytosol_0)
   Genes: fig|287.6633.peg.4452 or fig|287.6633.peg.4451

40. ATP dAMP phosphotransferase, EC 2.7.4.11, 2.7.4.3
   ATP + H+ + dAMP <=> ADP + dADP  (cytosol_0)
   Genes: fig|287.6633.peg.1400

41. ATP dADP phosphotransferase, EC 2.7.4.6
   ATP + dADP <=> ADP + dATP  (cytosol_0)
   Genes: fig|287.6633.peg.1273

42. ATP:sulfate adenylyltransferase, EC 2.7.7.4
   ATP + Sulfate <=> PPi + APS  (cytosol_0)
   Genes: fig|287.6633.peg.5123 or fig|287.6633.peg.5122

43. ATP:adenylylsulfate 3'-phosphotransferase, EC 2.7.1.25
   ATP + APS <=> ADP + 3-phosphoadenylylsulfate + H+  (cytosol_0)
   Genes: fig|287.6633.peg.5122

44. ATP GTP 3 diphosphotransferase, EC 2.7.6.5
   ATP + GTP <=> AMP + 2 H+ + Guanosine 5'-triphosphate,3'-diphosphate  (cytosol_0)
   Genes: fig|287.6633.peg.4691 or fig|287.6633.peg.6217

45. ATP diphosphate lyase cyclizing 3 5 cyclic AMP forming, EC 4.6.1.1
   ATP => PPi + H+ + cAMP  (cytosol_0)
   Genes: (fig|287.6633.peg.6121 or fig|287.6633.peg.1351) or (fig|287.6633.peg.1351 or fig|287.6633.peg.6121)

46. Adenosine 3',5'-phosphate 5'-nucleotidohydrolase, EC 3.1.4.17, 3.1.4.53
   H2O + cAMP <=> AMP + H+  (cytosol_0)
   Genes: fig|287.6633.peg.5793

47. ATP:adenosine 5'-phosphotransferase, EC 2.7.1.20, 2.7.1.74
   ATP + Adenosine <=> ADP + AMP + H+  (cytosol_0)
   Genes: fig|287.6633.peg.5213

48. 2 Deoxyguanosine 5 diphosphate oxidized thioredoxin 2 oxidoreductase, EC 1.17.4.1
   GDP + trdrd => H2O + dGDP + trdox  (cytosol_0)
   Genes: fig|287.6633.peg.4452 or fig|287.6633.peg.4451

49. ATP:carbamate phosphotransferase, EC 2.7.2.2
   ATP + CO2 + NH3 <=> ADP + 2 H+ + Carbamoylphosphate  (cytosol_0)
   Genes: fig|287.6633.peg.6016

50. 5-Hydroxyisourate amidohydrolase, EC 3.5.2.17
   H2O + 5-Hydroxyisourate => H+ + 5-Hydroxy-2-oxo-4-ureido-2,5-dihydro-1H-imidazole-5-carboxylate  (cytosol_0)
   Genes: fig|287.6633.peg.1631 or fig|287.6633.peg.6483 or fig|287.6633.peg.425

51. rxn04457
   5-Hydroxy-2-oxo-4-ureido-2,5-dihydro-1H-imidazole-5-carboxylate => CO2 + (R)-Allantoin  (cytosol_0)
   Genes: unknown gene

52. Deoxyadenosine aminohydrolase, EC 3.5.4.4
   H2O + H+ + Deoxyadenosine => NH3 + Deoxyinosine  (cytosol_0)
   Genes: fig|287.6633.peg.160

53. Adenosine aminohydrolase, EC 3.5.4.4
   H2O + H+ + Adenosine => NH3 + Inosine  (cytosol_0)
   Genes: fig|287.6633.peg.160

54. 2 Deoxyadenosine 5 triphosphate oxydized thioredoxin 2 oxidoreductase, EC 1.17.4.2
   ATP + trdrd => H2O + dATP + trdox  (cytosol_0)
   Genes: fig|287.6633.peg.3641

55. rxn03323, EC 3.5.3.-
   H2O + 2 H+ + 5-Ureido-4-imidazole carboxylate <=> CO2 + NH3 + 5-Amino-4-imidazole carboxylate  (cytosol_0)
   Genes: fig|287.6633.peg.311

Genes: fig|287.6633.peg.5440, fig|287.6633.peg.2760, fig|287.6633.peg.3629, fig|287.6633.peg.4073, fig|287.6633.peg.4072, fig|287.6633.peg.5793, fig|287.6633.peg.5122, fig|287.6633.peg.6217, fig|287.6633.peg.1400, fig|287.6633.peg.1094, fig|287.6633.peg.3641, fig|287.6633.peg.4081, fig|287.6633.peg.155, fig|287.6633.peg.457, fig|287.6633.peg.4053, fig|287.6633.peg.2082, fig|287.6633.peg.691, fig|287.6633.peg.1273, fig|287.6633.peg.5760, fig|287.6633.peg.631, fig|287.6633.peg.6215, fig|287.6633.peg.4609, fig|287.6633.peg.4679, fig|287.6633.peg.6175, fig|287.6633.peg.5673, fig|287.6633.peg.5795, fig|287.6633.peg.2516, fig|287.6633.peg.311, fig|287.6633.peg.5674, fig|287.6633.peg.4452, fig|287.6633.peg.4451, fig|287.6633.peg.5123, fig|287.6633.peg.4691, fig|287.6633.peg.6121, fig|287.6633.peg.1351, fig|287.6633.peg.5685, fig|287.6633.peg.5687, fig|287.6633.peg.5688, fig|287.6633.peg.5713, fig|287.6633.peg.5684, fig|287.6633.peg.5711, fig|287.6633.peg.5712, fig|287.6633.peg.312, fig|287.6633.peg.1312, fig|287.6633.peg.1320, fig|287.6633.peg.5213, fig|287.6633.peg.6016, fig|287.6633.peg.1631, fig|287.6633.peg.6483, fig|287.6633.peg.425, fig|287.6633.peg.145, fig|287.6633.peg.2899, fig|287.6633.peg.4075, fig|287.6633.peg.154, fig|287.6633.peg.160, fig|287.6633.peg.4680

Subsystem: Purine metabolism